One subsystem of Path2Models BMID000000141797, a genome-scale metabolic model of Streptococcus uberis (strain ATCC BAA-854 / 0140J): 2 reactions and 2 genes.
The model assigns no subsystems; reactions are grouped by the KEGG pathway of their KEGG reaction, so a group may be only a fragment of its pathway. Arrows are two-way because the pipeline did not curate directions.

reaction | equation | compartment | EC | gene rule | PMID
Penicillin hydrolase | H2O + penicillin <=> penicilloic acid | intracellular | 3.5.2.6 | SUB0012 | -
Cephalosporin-C acetylhdrolase | H(+) + deacetylcephalosporin C(1-) + acetate <=> cephalosporin C(1-) + H2O | intracellular | 3.1.1.41 | SUB1651 | -

Subsystem: Penicillin and cephalosporin biosynthesis